Model Exported from COBRA Toolbox (emilpaulitz/PCM): Histidine metabolism
Organism: an organism or community that the file does not name
11 reactions and 6 genes.

1. 1-(5-phospho-D-ribosyl)-ATP:diphosphate phospho-alpha-D-ribosyl-transferase (R01071), EC 2.4.2.17
   Diphosphate, Pyrophosphate + 1-(5-Phospho-D-ribosyl)-ATP + 3.84722 prot_G00011 => Adenosine 5-triphosphate + 6 H+, proton + 5-Phosphoribosyl 1-pyrophosphate  (chloroplast)
   Genes: ATAre_6_1G18560

2. 1-(5-phospho-D-ribosyl)-ATP:diphosphate phospho-alpha-D-ribosyl-transferase (reversible) (R01071_REV), EC 2.4.2.17
   Adenosine 5-triphosphate + 6 H+, proton + 5-Phosphoribosyl 1-pyrophosphate + 3.84722 prot_G00011 => Diphosphate, Pyrophosphate + 1-(5-Phospho-D-ribosyl)-ATP  (chloroplast)
   Genes: ATAre_6_1G18560

3. Phosphoribosyl-ATP pyrophosphohydrolase (R04035), EC 3.6.1.31
   H2O, water + 1-(5-Phospho-D-ribosyl)-ATP + 0.0141011 prot_G00309 => Diphosphate, Pyrophosphate + 3 H+, proton + Phosphoribosyl-AMP  (chloroplast)
   Genes: ATAre_6_1G38280

4. 5-Amino-2-oxopentanoate:2-oxoglutarate aminotransferase (R03243), EC 2.6.1.9
   alpha-Ketoglutarate, 2-Oxoglutarate + H+, proton + L-Histidinol phosphate + 0.0254721 prot_G00034 => Glutamate + 3-(Imidazol-4-yl)-2-oxopropyl phosphate  (chloroplast)
   Genes: ATAre_6_1G63700

5. 5-Amino-2-oxopentanoate:2-oxoglutarate aminotransferase (reversible) (R03243_REV), EC 2.6.1.9
   Glutamate + 3-(Imidazol-4-yl)-2-oxopropyl phosphate + 0.00350036 prot_G00034 => alpha-Ketoglutarate, 2-Oxoglutarate + H+, proton + L-Histidinol phosphate  (chloroplast)
   Genes: ATAre_6_1G63700

6. L-histidinol-phosphate phosphohydrolase (R03013), EC 3.1.3.15
   H2O, water + L-Histidinol phosphate + 0.44804 prot_standard => Orthophosphate + 2 H+, proton + L-histidinol  (chloroplast)

7. 1-(5-phospho-D-ribosyl)-AMP 1,6-hydrolase (R04037), EC 3.5.4.19
   H2O, water + Phosphoribosyl-AMP + 0.748737 prot_G00309 => 5-(5-Phospho-D-ribosylaminoformimino)-1-(5-phosphoribosyl)-imidazole-4-carboxamide  (chloroplast)
   Genes: ATAre_6_1G38280

8. N-(5'-phospho-D-ribosylformimino)-5-amino-1- (5''-phospho-D-ribosyl)-4-imidazolecarboxamide ketol-isomerase; (R04640), EC 5.3.1.16
   5-(5-Phospho-D-ribosylaminoformimino)-1-(5-phosphoribosyl)-imidazole-4-carboxamide + 0.44804 prot_standard => N-(5'-Phospho-D-1'-ribulosylformimino)-5-amino-1-(5''-phospho-D-ribosyl)-4-imidazolecarboxamide  (chloroplast)

9. 5-[(5-phospho-1-deoxy-D-ribulos-1-ylamino)methylideneamino]-1-(5-phospho-beta-D-ribosyl)imidazole-4-carboxamide D-erythro-1-(imidazol-4-yl)glycerol 3-phosphate-lyase (L-glutamine-hydrolysing; 5-amino-1-(5-phospho-beta-D-ribosyl)imidazole-4-carboxamide-forming) (R04558), EC 4.3.2.10
   Glutamine + N-(5'-Phospho-D-1'-ribulosylformimino)-5-amino-1-(5''-phospho-D-ribosyl)-4-imidazolecarboxamide + 1.82072 prot_G01026 => Glutamate + 3 H+, proton + D-erythro-1-(Imidazol-4-yl)glycerol 3-phosphate + 5-amino-1-(5-phospho-D-ribosyl)imidazole-4-carboxamide  (chloroplast)
   Genes: ATAre_6_4G33900

10. D-erythro-1-(Imidazol-4-yl)glycerol 3-phosphate hydro-lyase (R03457_EXP_1), EC 4.2.1.19
   D-erythro-1-(Imidazol-4-yl)glycerol 3-phosphate + 0.00676194 prot_G00680 => H2O, water + 3-(Imidazol-4-yl)-2-oxopropyl phosphate  (chloroplast)
   Genes: ATAre_6_3G31530

11. D-erythro-1-(Imidazol-4-yl)glycerol 3-phosphate hydro-lyase (R03457_EXP_2), EC 4.2.1.19
   D-erythro-1-(Imidazol-4-yl)glycerol 3-phosphate + 0.00680722 prot_G01129 => H2O, water + 3-(Imidazol-4-yl)-2-oxopropyl phosphate  (chloroplast)
   Genes: ATAre_6_4G22160

Genes: ATAre_6_1G18560, ATAre_6_1G63700, ATAre_6_3G31530, ATAre_6_4G22160, ATAre_6_1G38280, ATAre_6_4G33900